A KEGG organism pathway
Organism: Oceanidesulfovibrio marinus (Prokaryotes > Bacteria > Thermodesulfobacteriota > Oceanidesulfovibrio) (part 2 of 6)
Derived from the reference map by orthology, which does not show that the pathway is active here.

Reaction sequence 19:
3. Succinate semialdehyde <=> Succinate. Succinate semialdehyde + NAD+ + H2O <=> Succinate + NADH + H+ (R00713, EC 1.2.1.16). Catalysed by succinate-semialdehyde dehydrogenase / glutarate-semialdehyde dehydrogenase: E8L03_07105, E8L03_12725, E8L03_14015. Alternatively: Succinate semialdehyde + NADP+ + H2O <=> Succinate + NADPH + H+ (R00714, EC 1.2.1.16, 1.2.1.79). Catalysed by succinate-semialdehyde dehydrogenase / glutarate-semialdehyde dehydrogenase: E8L03_07105, E8L03_12725, E8L03_14015.

Reaction sequence 20:
1. IMP <=> N6-(1,2-Dicarboxyethyl)-AMP. GTP + IMP + L-Aspartate <=> GDP + Orthophosphate + N6-(1,2-Dicarboxyethyl)-AMP (R01135, EC 6.3.4.4). Catalysed by adenylosuccinate synthase: E8L03_13620.
2. N6-(1,2-Dicarboxyethyl)-AMP <=> AMP. N6-(1,2-Dicarboxyethyl)-AMP <=> Fumarate + AMP (R01083, EC 4.3.2.2). Catalysed by adenylosuccinate lyase: E8L03_15175.
3. AMP <=> ADP. ATP + AMP <=> 2 ADP (R00127, EC 2.7.4.3). Catalysed by adenylate kinase: E8L03_04235.
4. ADP <=> ATP. ATP + NDP <=> ADP + Nucleoside triphosphate (R00331, EC 2.7.4.6). Catalysed by nucleoside-diphosphate kinase: E8L03_06135.

Reaction sequence 21:
1. Glycine + Lipoylprotein <=> [Protein]-S8-aminomethyldihydrolipoyllysine + CO2 (R03425, EC 1.4.4.2). Catalysed by glycine cleavage system P protein (glycine dehydrogenase) subunit 1: E8L03_06060; glycine cleavage system P protein (glycine dehydrogenase) subunit 2: E8L03_06065.
2. [Protein]-S8-aminomethyldihydrolipoyllysine + Tetrahydrofolate <=> Dihydrolipoylprotein + 5,10-Methylenetetrahydrofolate + Ammonia (R04125, EC 2.1.2.10). Catalysed by glycine cleavage system T protein (aminomethyltransferase): gcvT (E8L03_03930).
3. Dihydrolipoylprotein <=> Lipoylprotein. Dihydrolipoylprotein + NAD+ <=> Lipoylprotein + NADH + H+ (R03815, EC 1.8.1.4). Catalysed by dihydrolipoyl dehydrogenase: E8L03_06070.
4. From the substrate of step 2: Glycine + Tetrahydrofolate <=> Ammonia + 5,10-Methylenetetrahydrofolate. Glycine + Tetrahydrofolate + NAD+ <=> 5,10-Methylenetetrahydrofolate + Ammonia + CO2 + NADH + H+ (R01221, EC 1.4.1.27). Catalysed by glycine cleavage system P protein (glycine dehydrogenase) subunit 1: E8L03_06060; glycine cleavage system P protein (glycine dehydrogenase) subunit 2: E8L03_06065; dihydrolipoyl dehydrogenase: E8L03_06070; glycine cleavage system T protein (aminomethyltransferase): gcvT; glycine cleavage system H protein: gcvH (E8L03_06055).

Reaction sequence 22:
1. 3-Methyl-2-oxobutanoic acid + Acetyl-CoA <=> alpha-Isopropylmalate. alpha-Isopropylmalate + CoA <=> Acetyl-CoA + 3-Methyl-2-oxobutanoic acid + H2O (R01213, EC 2.3.3.13). Catalysed by 2-isopropylmalate synthase: E8L03_14865, E8L03_17365.
2. alpha-Isopropylmalate => (2R,3S)-3-Isopropylmalate. alpha-Isopropylmalate <=> 2-Isopropylmaleate + H2O (R03968, EC 4.2.1.33). Catalysed by 3-isopropylmalate/(R)-2-methylmalate dehydratase large subunit: leuC (E8L03_17370); 3-isopropylmalate/(R)-2-methylmalate dehydratase small subunit: E8L03_17375. Then: (2R,3S)-3-Isopropylmalate <=> 2-Isopropylmaleate + H2O (R04001, EC 4.2.1.33). Catalysed by 3-isopropylmalate/(R)-2-methylmalate dehydratase large subunit: leuC; 3-isopropylmalate/(R)-2-methylmalate dehydratase small subunit: E8L03_17375.
3. (2R,3S)-3-Isopropylmalate <=> 4-Methyl-2-oxopentanoate. (2R,3S)-3-Isopropylmalate + NAD+ <=> (2S)-2-Isopropyl-3-oxosuccinate + NADH + H+ (R04426, EC 1.1.1.85). Catalysed by 3-isopropylmalate dehydrogenase: leuB (E8L03_17385). Then: 4-Methyl-2-oxopentanoate + CO2 <=> (2S)-2-Isopropyl-3-oxosuccinate (R01652). Non-enzymatic.

Reaction sequence 23:
1. Sulfate <=> Adenylyl sulfate. ATP + Sulfate <=> Diphosphate + Adenylyl sulfate (R00529, EC 2.7.7.4). Catalysed by sulfate adenylyltransferase: sat (E8L03_09660).
2. Adenylyl sulfate <=> Sulfite. AMP + Sulfite + FAD <=> Adenylyl sulfate + FADH2 (R08553, EC 1.8.99.2). Catalysed by adenylylsulfate reductase, subunit A: E8L03_09650; adenylylsulfate reductase, subunit B: aprB (E8L03_09655).
3. Sulfite <=> Protein-trisulfide. Protein-trisulfide + NAD+ + 3 H2O <=> Protein dithiol + Sulfite + NADH + H+ (R00861, EC 1.8.1.22). Catalysed by dissimilatory sulfite reductase alpha subunit: dsrA (E8L03_15015); dissimilatory sulfite reductase beta subunit: dsrB (E8L03_15020).
4. Protein-trisulfide <=> Hydrogen sulfide. Hydrogen sulfide + Protein dithiol + 2 p-Benzoquinone <=> Protein-trisulfide + 2 Hydroquinone (R13227, EC 1.8.5.10). Catalysed by [DsrC]-trisulfide reductase subunit M: E8L03_20410; [DsrC]-trisulfide reductase subunit K: E8L03_20405; [DsrC]-trisulfide reductase subunit J: E8L03_20400; [DsrC]-trisulfide reductase subunit O: E8L03_20395; [DsrC]-trisulfide reductase subunit P: E8L03_20390.

Reaction sequence 24 (genes listed for only part of it):
1. Pyruvate + Thiamin diphosphate => 2-(alpha-Hydroxyethyl)thiamine diphosphate. Pyruvate + Thiamin diphosphate <=> 2-(alpha-Hydroxyethyl)thiamine diphosphate + CO2 (R00014, EC 2.2.1.6). Catalysed by acetolactate synthase I/II/III large subunit: ilvB; acetolactate synthase I/III small subunit: ilvN.
2. 2-(alpha-Hydroxyethyl)thiamine diphosphate + Enzyme N6-(lipoyl)lysine => [Dihydrolipoyllysine-residue acetyltransferase] S-acetyldihydrolipoyllysine + Thiamin diphosphate. Reaction R03270. No gene is listed for this step.
3. [Dihydrolipoyllysine-residue acetyltransferase] S-acetyldihydrolipoyllysine => Acetyl-CoA + Enzyme N6-(dihydrolipoyl)lysine. Reaction R02569. No gene is listed for this step.
Alternative to steps 1-3: Pyruvate <=> Acetyl-CoA. Pyruvate + CoA + NAD+ <=> Acetyl-CoA + CO2 + NADH + H+ (R00209, EC 1.2.1.104). Catalysed by dihydrolipoyl dehydrogenase: E8L03_06070. Alternatively: 2 Reduced ferredoxin + Acetyl-CoA + CO2 + 2 H+ <=> 2 Oxidized ferredoxin + Pyruvate + CoA (R01196, EC 1.2.7.1, 1.2.7.11). Catalysed by 2-oxoglutarate/2-oxoacid ferredoxin oxidoreductase subunit alpha: E8L03_01995, E8L03_02040, vorB (E8L03_11450), vorB (E8L03_14255); 2-oxoglutarate/2-oxoacid ferredoxin oxidoreductase subunit beta: E8L03_02000, E8L03_02035, E8L03_11455, E8L03_14250; pyruvate-ferredoxin/flavodoxin oxidoreductase: nifJ (E8L03_01550). Alternatively: Pyruvate + CoA + Oxidized flavodoxin <=> Acetyl-CoA + CO2 + Reduced flavodoxin (R10866, EC 1.2.8.1). Catalysed by pyruvate-ferredoxin/flavodoxin oxidoreductase: nifJ.
4. Enzyme N6-(dihydrolipoyl)lysine <=> Enzyme N6-(lipoyl)lysine. Enzyme N6-(dihydrolipoyl)lysine + NAD+ <=> Enzyme N6-(lipoyl)lysine + NADH + H+ (R07618, EC 1.8.1.4). Catalysed by dihydrolipoyl dehydrogenase: E8L03_06070.

Reaction sequence 25:
1. D-Glucose 1-phosphate <=> dTDP-glucose. dTTP + D-Glucose 1-phosphate <=> Diphosphate + dTDP-glucose (R02328, EC 2.7.7.24). Catalysed by glucose-1-phosphate thymidylyltransferase: rfbA (E8L03_08405).
2. dTDP-glucose <=> dTDP-4-oxo-6-deoxy-D-glucose. dTDP-glucose <=> dTDP-4-oxo-6-deoxy-D-glucose + H2O (R06513, EC 4.2.1.46). Catalysed by dTDP-glucose 4,6-dehydratase: rfbB (E8L03_00145), E8L03_01280.
3. dTDP-4-oxo-6-deoxy-D-glucose <=> dTDP-4-dehydro-beta-L-rhamnose (R06514, EC 5.1.3.13). Catalysed by dTDP-4-dehydrorhamnose 3,5-epimerase: rfbC (E8L03_08265).
4. dTDP-4-dehydro-beta-L-rhamnose <=> dTDP-L-rhamnose. dTDP-L-rhamnose + NADP+ <=> dTDP-4-dehydro-beta-L-rhamnose + NADPH + H+ (R02777, EC 1.1.1.133). Catalysed by dTDP-4-dehydrorhamnose reductase: rfbD (E8L03_00140), E8L03_01295.

Reaction sequence 26:
1. Octanoyl-[acp] <=> [Lipoyl-carrier protein E2]-N6-octanoyl-L-lysine. Octanoyl-[acp] + Lipoyl-carrier protein E2 <=> [Lipoyl-carrier protein E2]-N6-octanoyl-L-lysine + Acyl-carrier protein (R12427, EC 2.3.1.181). Catalysed by lipoyl(octanoyl) transferase: lipB (E8L03_19035).
2. [Lipoyl-carrier protein E2]-N6-octanoyl-L-lysine <=> Enzyme N6-(dihydrolipoyl)lysine. [Lipoyl-carrier protein E2]-N6-octanoyl-L-lysine + [Fe-S] cluster scaffold protein carrying a [4Fe-4S]2+ cluster + 2 S-Adenosyl-L-methionine + 2 Reduced [2Fe-2S] ferredoxin + 8 H+ <=> Enzyme N6-(dihydrolipoyl)lysine + [Fe-S] cluster scaffold protein + 2 Hydrogen sulfide + 4 Fe2+ + 2 L-Methionine + 2 5'-Deoxyadenosine + 2 Oxidized [2Fe-2S] ferredoxin (R12423, EC 2.8.1.8). Catalysed by lipoyl synthase: lipA (E8L03_19040).
3. From the substrate of step 1: Octanoyl-[acp] <=> [Glycine cleavage system H]-N6-octanoyl-L-lysine. Octanoyl-[acp] + Glycine cleavage system H <=> [Glycine cleavage system H]-N6-octanoyl-L-lysine + Acyl-carrier protein (R12428, EC 2.3.1.181). Catalysed by lipoyl(octanoyl) transferase: lipB.
4. [Glycine cleavage system H]-N6-octanoyl-L-lysine <=> Dihydrolipoylprotein. [Glycine cleavage system H]-N6-octanoyl-L-lysine + [Fe-S] cluster scaffold protein carrying a [4Fe-4S]2+ cluster + 2 S-Adenosyl-L-methionine + 2 Reduced [2Fe-2S] ferredoxin + 8 H+ <=> Dihydrolipoylprotein + [Fe-S] cluster scaffold protein + 2 Hydrogen sulfide + 4 Fe2+ + 2 L-Methionine + 2 5'-Deoxyadenosine + 2 Oxidized [2Fe-2S] ferredoxin (R12424, EC 2.8.1.8). Catalysed by lipoyl synthase: lipA.

Reaction sequence 27:
1. 5-(2-Hydroxyethyl)-4-methylthiazole <=> 4-Methyl-5-(2-phosphooxyethyl)thiazole. ATP + 5-(2-Hydroxyethyl)-4-methylthiazole <=> ADP + 4-Methyl-5-(2-phosphooxyethyl)thiazole (R04448, EC 2.7.1.50). Catalysed by hydroxyethylthiazole kinase: thiM (E8L03_06505).
2. New starting compound: 4-Amino-5-hydroxymethyl-2-methylpyrimidine <=> 4-Amino-2-methyl-5-(phosphooxymethyl)pyrimidine. ATP + 4-Amino-5-hydroxymethyl-2-methylpyrimidine <=> ADP + 4-Amino-2-methyl-5-(phosphooxymethyl)pyrimidine (R03471, EC 2.7.1.49). Catalysed by hydroxymethylpyrimidine/phosphomethylpyrimidine kinase: thiD.
3. 4-Amino-2-methyl-5-(phosphooxymethyl)pyrimidine <=> 4-Amino-5-hydroxymethyl-2-methylpyrimidine diphosphate. Reaction R04509 (thiD), as in step 4 of reaction sequence 17.
4. 4-Amino-5-hydroxymethyl-2-methylpyrimidine diphosphate + 4-Methyl-5-(2-phosphooxyethyl)thiazole <=> Thiamin monophosphate. 4-Amino-5-hydroxymethyl-2-methylpyrimidine diphosphate + 4-Methyl-5-(2-phosphooxyethyl)thiazole <=> Diphosphate + Thiamin monophosphate (R03223, EC 2.5.1.3). Catalysed by thiamine-phosphate pyrophosphorylase: thiE.

Reaction sequence 28:
1. UDP-N-acetyl-alpha-D-glucosamine <=> UDP-N-acetyl-2-amino-2-deoxy-D-glucuronate. UDP-N-acetyl-alpha-D-glucosamine + 2 NAD+ + H2O <=> UDP-N-acetyl-2-amino-2-deoxy-D-glucuronate + 2 NADH + 2 H+ (R00421, EC 1.1.1.136). Catalysed by UDP-N-acetyl-D-glucosamine/UDP-N-acetyl-D-galactosamine dehydrogenase: E8L03_10280.
2. UDP-N-acetyl-2-amino-2-deoxy-D-glucuronate <=> UDP-N-acetyl-D-galactosaminuronic acid (R08706, EC 5.1.3.45). Catalysed by UDP-N-acetylglucosamine/UDP-N-acetyl-alpha-D-glucosaminouronate 4-epimerase: E8L03_01530, E8L03_03105.
3. From the substrate of step 1: UDP-N-acetyl-alpha-D-glucosamine <=> UDP-N-acetyl-D-galactosamine (R00418, EC 5.1.3.7). Catalysed by UDP-N-acetylglucosamine/UDP-N-acetyl-alpha-D-glucosaminouronate 4-epimerase: E8L03_01530, E8L03_03105.
4. UDP-N-acetyl-D-galactosamine <=> UDP-N-acetyl-D-galactosaminuronic acid. UDP-N-acetyl-D-galactosamine + 2 NAD+ + H2O <=> UDP-N-acetyl-D-galactosaminuronic acid + 2 NADH + 2 H+ (R06894, EC 1.1.1.-). Catalysed by UDP-N-acetyl-D-glucosamine/UDP-N-acetyl-D-galactosamine dehydrogenase: E8L03_10280.

Reaction sequence 29:
1. Dimethylallyl diphosphate + Isopentenyl diphosphate <=> Geranyl diphosphate. Dimethylallyl diphosphate + Isopentenyl diphosphate <=> Diphosphate + Geranyl diphosphate (R01658, EC 2.5.1.1). Catalysed by geranylgeranyl diphosphate synthase, type II: E8L03_02515.
2. Geranyl diphosphate + Isopentenyl diphosphate <=> trans,trans-Farnesyl diphosphate. Geranyl diphosphate + Isopentenyl diphosphate <=> Diphosphate + trans,trans-Farnesyl diphosphate (R02003, EC 2.5.1.10). Catalysed by geranylgeranyl diphosphate synthase, type II: E8L03_02515.
3. trans,trans-Farnesyl diphosphate + Isopentenyl diphosphate <=> Geranylgeranyl diphosphate. trans,trans-Farnesyl diphosphate + Isopentenyl diphosphate <=> Diphosphate + Geranylgeranyl diphosphate (R02061, EC 2.5.1.29). Catalysed by geranylgeranyl diphosphate synthase, type II: E8L03_02515.

Reaction sequence 30:
1. L-Glutamate <=> L-Glutamyl 5-phosphate. ATP + L-Glutamate <=> ADP + L-Glutamyl 5-phosphate (R00239, EC 2.7.2.11). Catalysed by glutamate 5-kinase: proB (E8L03_17915).
2. L-Glutamyl 5-phosphate <=> L-Glutamate 5-semialdehyde. L-Glutamate 5-semialdehyde + Orthophosphate + NADP+ <=> L-Glutamyl 5-phosphate + NADPH + H+ (R03313, EC 1.2.1.41). Catalysed by glutamate-5-semialdehyde dehydrogenase: E8L03_05375.
3. L-Glutamate 5-semialdehyde <=> (S)-1-Pyrroline-5-carboxylate. L-Glutamate 5-semialdehyde <=> (S)-1-Pyrroline-5-carboxylate + H2O (R03314). Non-enzymatic.
4. (S)-1-Pyrroline-5-carboxylate <=> L-Proline. L-Proline + NADP+ <=> (S)-1-Pyrroline-5-carboxylate + NADPH + H+ (R01251, EC 1.5.1.2). Catalysed by pyrroline-5-carboxylate reductase: proC (E8L03_06130).

Reaction sequence 31:
1. alpha-D-Glucose <=> alpha-D-Glucose 6-phosphate. Reaction R01786 (E8L03_18150), as in step 1 of reaction sequence 3.
2. alpha-D-Glucose 6-phosphate <=> D-Glucose 1-phosphate. D-Glucose 1-phosphate <=> alpha-D-Glucose 6-phosphate (R00959, EC 5.4.2.2). Catalysed by phosphoglucomutase: E8L03_07770; phosphomannomutase / phosphoglucomutase: E8L03_08310.
3. D-Glucose 1-phosphate <=> UDP-glucose. UTP + D-Glucose 1-phosphate <=> Diphosphate + UDP-glucose (R00289, EC 2.7.7.9). Catalysed by UTP--glucose-1-phosphate uridylyltransferase: galU (E8L03_06275), E8L03_06765.

Reaction sequence 32:
1. Choline <=> Betaine aldehyde. Choline + Acceptor <=> Betaine aldehyde + Reduced acceptor (R01025, EC 1.1.99.1). Catalysed by choline dehydrogenase: betA (E8L03_18650).
2. Betaine aldehyde <=> Betaine. Betaine aldehyde + NAD+ + H2O <=> Betaine + NADH + 2 H+ (R02565, EC 1.2.1.8). Catalysed by betaine-aldehyde dehydrogenase: betB (E8L03_18655). Alternatively: Betaine aldehyde + NADP+ + H2O <=> Betaine + NADPH + 2 H+ (R02566, EC 1.2.1.8). Catalysed by betaine-aldehyde dehydrogenase: betB.

Reaction sequence 33:
1. Carbamoyl phosphate + L-Ornithine <=> L-Citrulline. Carbamoyl phosphate + L-Ornithine <=> Orthophosphate + L-Citrulline (R01398, EC 2.1.3.3). Catalysed by ornithine carbamoyltransferase: argF (E8L03_06320).
2. L-Citrulline + L-Aspartate <=> N-(L-Arginino)succinate. ATP + L-Citrulline + L-Aspartate <=> AMP + Diphosphate + N-(L-Arginino)succinate (R01954, EC 6.3.4.5). Catalysed by argininosuccinate synthase: E8L03_06315.
3. N-(L-Arginino)succinate <=> L-Arginine + Fumarate. N-(L-Arginino)succinate <=> Fumarate + L-Arginine (R01086, EC 4.3.2.1). Catalysed by argininosuccinate lyase: argH (E8L03_06310).

Reaction sequence 34:
1. Siroheme <=> 12,18-Didecarboxysiroheme. Siroheme <=> 12,18-Didecarboxysiroheme + 2 CO2 (R12000, EC 4.1.1.111). Catalysed by siroheme decarboxylase: E8L03_09625, E8L03_10320.
2. 12,18-Didecarboxysiroheme <=> Fe-coproporphyrin III (R12001). Catalysed by Fe-coproporphyrin III synthase: ahbC (E8L03_09610).
3. Fe-coproporphyrin III <=> Heme. Fe-coproporphyrin III + 2 S-Adenosyl-L-methionine <=> Heme + 2 CO2 + 2 5'-Deoxyadenosine + 2 L-Methionine (R12002, EC 1.3.98.6). Catalysed by AdoMet-dependent heme synthase: ahbD (E8L03_09620).

Reaction sequence 35:
1. Acetyl-CoA <=> Acetyl phosphate. Acetyl-CoA + Orthophosphate <=> CoA + Acetyl phosphate (R00230, EC 2.3.1.8). Catalysed by phosphate acetyltransferase: E8L03_10970.
2. Acetyl phosphate <=> Acetate. ATP + Acetate <=> ADP + Acetyl phosphate (R00315, EC 2.7.2.1). Catalysed by acetate kinase: E8L03_00170, E8L03_10975.

Reaction sequence 36:
1. L-Proline <=> (S)-1-Pyrroline-5-carboxylate. L-Proline + Quinone <=> (S)-1-Pyrroline-5-carboxylate + Hydroquinone (R01253, EC 1.5.5.2). Catalysed by proline dehydrogenase: E8L03_13290; RHH-type transcriptional regulator, proline utilization regulon repressor / proline dehydrogenase / delta 1-pyrroline-5-carboxylate dehydrogenase: pruA (E8L03_16195).
2. (S)-1-Pyrroline-5-carboxylate <=> L-Glutamate 5-semialdehyde. L-Glutamate 5-semialdehyde <=> (S)-1-Pyrroline-5-carboxylate + H2O (R03314). Non-enzymatic.
3. L-Glutamate 5-semialdehyde <=> L-Glutamate. L-Glutamate 5-semialdehyde + NADP+ + H2O <=> L-Glutamate + NADPH + H+ (R13148, EC 1.2.1.88). Catalysed by RHH-type transcriptional regulator, proline utilization regulon repressor / proline dehydrogenase / delta 1-pyrroline-5-carboxylate dehydrogenase: pruA.

Reaction sequence 37:
1. UDP-glucose <=> UDP-glucuronate. UDP-glucose + H2O + 2 NAD+ <=> UDP-glucuronate + 2 NADH + 2 H+ (R00286, EC 1.1.1.22). Catalysed by UDPglucose 6-dehydrogenase: E8L03_04310.
2. UDP-glucuronate <=> UDP-D-galacturonate (R01385, EC 5.1.3.6). Catalysed by UDP-glucuronate 4-epimerase: E8L03_14295.

Reaction sequence 38 (genes listed for only part of it):
1. Acetyl-CoA + Oxaloacetate <=> Citrate. Reaction R00351 (E8L03_18340, E8L03_14670), as in step 1 of reaction sequence 9.
2. Citrate <=> Isocitrate. Reaction R01325 (E8L03_09675), as in step 2 of reaction sequence 9. Then: Reaction R01900 (E8L03_09675), as in step 2 of reaction sequence 9. Alternatively: Reaction R01324 (E8L03_09675), as in step 2 of reaction sequence 9.
3. Isocitrate <=> 2-Oxoglutarate. Reaction R01899 (E8L03_10170), as in step 3 of reaction sequence 9. Then: Reaction R00268 (E8L03_10170), as in step 3 of reaction sequence 9. Alternatively: Reaction R00267 (E8L03_10170), as in step 3 of reaction sequence 9.
4. 2-Oxoglutarate + Enzyme N6-(lipoyl)lysine => [Dihydrolipoyllysine-residue succinyltransferase] S-succinyldihydrolipoyllysine. Reaction R00621 then R03316 or R01700. No gene is listed for this step.
5. [Dihydrolipoyllysine-residue succinyltransferase] S-succinyldihydrolipoyllysine => Succinyl-CoA + Enzyme N6-(dihydrolipoyl)lysine. Reaction R02570. No gene is listed for this step.
6. Enzyme N6-(dihydrolipoyl)lysine <=> Enzyme N6-(lipoyl)lysine. Reaction R07618 (E8L03_06070), as in step 4 of reaction sequence 24.
Alternative to steps 4-5: 2-Oxoglutarate <=> Succinyl-CoA. 2 Reduced ferredoxin + Succinyl-CoA + CO2 + 2 H+ <=> 2 Oxidized ferredoxin + 2-Oxoglutarate + CoA (R01197, EC 1.2.7.11, 1.2.7.3). Catalysed by 2-oxoglutarate/2-oxoacid ferredoxin oxidoreductase subunit alpha: E8L03_01995, E8L03_02040, vorB; 2-oxoglutarate/2-oxoacid ferredoxin oxidoreductase subunit beta: E8L03_02000, E8L03_02035, E8L03_11455, E8L03_14250; 2-oxoglutarate ferredoxin oxidoreductase subunit delta: E8L03_02045, E8L03_11445, E8L03_14260; 2-oxoglutarate ferredoxin oxidoreductase subunit gamma: E8L03_02030, E8L03_11460, E8L03_14245.
7. Succinyl-CoA <=> Succinate. ATP + Succinate + CoA <=> ADP + Orthophosphate + Succinyl-CoA (R00405, EC 6.2.1.5). Catalysed by succinyl-CoA synthetase alpha subunit: sucD (E8L03_02020), E8L03_13230; succinyl-CoA synthetase beta subunit: E8L03_13225.
8. Succinate <=> Fumarate. Quinone + Succinate <=> Hydroquinone + Fumarate (R02164, EC 1.3.5.1). Catalysed by succinate dehydrogenase flavoprotein subunit: E8L03_11955, E8L03_12265; succinate dehydrogenase iron-sulfur subunit: E8L03_11960, E8L03_12270; succinate dehydrogenase subunit C: E8L03_11950, E8L03_12260.
9. Fumarate <=> (S)-Malate. (S)-Malate <=> Fumarate + H2O (R01082, EC 4.2.1.2). Catalysed by fumarate hydratase subunit alpha: E8L03_11965, E8L03_12275; fumarate hydratase subunit beta: E8L03_11970, E8L03_12280.
10. (S)-Malate <=> Oxaloacetate. Reaction R00342 or R00361. No gene is listed for this step.

Reaction sequence 39 (genes listed for only part of it):
1. Uroporphyrinogen III <=> Precorrin 2. 2 S-Adenosyl-L-methionine + Uroporphyrinogen III <=> 2 S-Adenosyl-L-homocysteine + Precorrin 2 (R03194, EC 2.1.1.107). Catalysed by uroporphyrinogen III methyltransferase / synthase: cobA (E8L03_17290).
2. Precorrin 2 <=> Sirohydrochlorin. Precorrin 2 + NAD+ <=> Sirohydrochlorin + NADH + H+ (R03947, EC 1.3.1.76). Catalysed by precorrin-2 dehydrogenase: E8L03_04210.
3. Sirohydrochlorin <=> Cobalt-sirohydrochlorin. Sirohydrochlorin + Cobalt ion <=> Cobalt-sirohydrochlorin + 2 H+ (R05807, EC 4.99.1.3). Catalysed by sirohydrochlorin cobaltochelatase: E8L03_00305, E8L03_07730.
4. Cobalt-sirohydrochlorin <=> Cobalt-factor III. Cobalt-sirohydrochlorin + S-Adenosyl-L-methionine <=> Cobalt-factor III + S-Adenosyl-L-homocysteine (R05808, EC 2.1.1.151). Catalysed by precorrin-2/cobalt-factor-2 C20-methyltransferase: cobI (E8L03_07750).
5. Cobalt-factor III <=> Cobalt-precorrin 4. S-Adenosyl-L-methionine + Cobalt-factor III + Reduced acceptor <=> S-Adenosyl-L-homocysteine + Cobalt-precorrin 4 + Acceptor (R11580, EC 2.1.1.272). Catalysed by precorrin-3B C17-methyltransferase / cobalt-factor III methyltransferase: cobJ (E8L03_10305).
6. Cobalt-precorrin 4 <=> Cobalt-precorrin 5A. Cobalt-precorrin 4 + S-Adenosyl-L-methionine <=> Cobalt-precorrin 5A + S-Adenosyl-L-homocysteine (R05810, EC 2.1.1.271). Catalysed by precorrin-4/cobalt-precorrin-4 C11-methyltransferase: cobM (E8L03_10335).
7. Cobalt-precorrin 5A <=> Cobalt-precorrin 5B. Cobalt-precorrin 5A + H2O <=> Cobalt-precorrin 5B + Acetaldehyde (R07772, EC 3.7.1.12). Catalysed by cobalt-precorrin 5A hydrolase: E8L03_10310.
8. Cobalt-precorrin 5B <=> Cobalt-precorrin 6. Cobalt-precorrin 5B + S-Adenosyl-L-methionine <=> Cobalt-precorrin 6 + S-Adenosyl-L-homocysteine (R07773, EC 2.1.1.195). Catalysed by cobalt-precorrin-5B (C1)-methyltransferase: cbiD (E8L03_10345).
9. Cobalt-precorrin 6 <=> Cobalt-dihydro-precorrin 6. Reaction R05812. No gene is listed for this step.
10. Cobalt-dihydro-precorrin 6 <=> Cobalt-precorrin 7. Cobalt-dihydro-precorrin 6 + S-Adenosyl-L-methionine <=> Cobalt-precorrin 7 + S-Adenosyl-L-homocysteine + CO2 (R07774, EC 2.1.1.196). Catalysed by precorrin-6B C5,15-methyltransferase / cobalt-precorrin-6B C5,C15-methyltransferase: cbiE (E8L03_10340).
11. Cobalt-precorrin 7 <=> Cobalt-precorrin 8. Cobalt-precorrin 7 + S-Adenosyl-L-methionine <=> Cobalt-precorrin 8 + S-Adenosyl-L-homocysteine (R07775, EC 2.1.1.289). Catalysed by precorrin-6B C5,15-methyltransferase / cobalt-precorrin-6B C5,C15-methyltransferase: cbiE.
12. Cobalt-precorrin 8 <=> Cobyrinate (R05814, EC 5.4.99.60). Catalysed by precorrin-8X/cobalt-precorrin-8 methylmutase: E8L03_10355.
13. Cobyrinate <=> Cob(II)yrinate a,c diamide. Cobyrinate + 2 L-Glutamine + 2 ATP + 2 H2O <=> Cob(II)yrinate a,c diamide + 2 L-Glutamate + 2 ADP + 2 Orthophosphate (R05815, EC 6.3.5.11). Catalysed by cobyrinic acid a,c-diamide synthase: E8L03_10360, E8L03_15030.

Reaction sequence 40 (genes listed for only part of it):
1. Acetyl-CoA <=> Pyruvate. Reaction R01196 (E8L03_01995, E8L03_02040, vorB, E8L03_02000, E8L03_02035, E8L03_11455, E8L03_14250, nifJ), as in the alternative to steps 1-3 of reaction sequence 24. Alternatively: Reaction R10866 (nifJ), as in the alternative to steps 1-3 of reaction sequence 24.
2. Pyruvate <=> Phosphoenolpyruvate. ATP + Pyruvate + H2O <=> AMP + Phosphoenolpyruvate + Orthophosphate (R00199, EC 2.7.9.2). Catalysed by pyruvate, water dikinase: E8L03_04520, E8L03_12115, E8L03_12530, E8L03_12535, E8L03_12545, E8L03_16700, ppsA (E8L03_18405).
3. Phosphoenolpyruvate <=> Oxaloacetate. Reaction R00345. No gene is listed for this step.
Alternative to steps 2-3: Pyruvate <=> Oxaloacetate. ATP + Pyruvate + HCO3- <=> ADP + Orthophosphate + Oxaloacetate (R00344, EC 6.4.1.1). Catalysed by pyruvate carboxylase: E8L03_04525.
4. Oxaloacetate <=> (S)-Malate. Reaction R00342. No gene is listed for this step.
5. (S)-Malate <=> Fumarate. Reaction R01082 (E8L03_11965, E8L03_12275, E8L03_11970, E8L03_12280), as in step 9 of reaction sequence 38.
6. Fumarate <=> Succinate. Reaction R02164 (E8L03_11955, E8L03_12265, E8L03_11960, E8L03_12270, E8L03_11950, E8L03_12260), as in step 8 of reaction sequence 38.
7. Succinate <=> Succinyl-CoA. Reaction R00405 (sucD, E8L03_13230, E8L03_13225), as in step 7 of reaction sequence 38.
8. Succinyl-CoA <=> 2-Oxoglutarate. Reaction R01197 (E8L03_01995, E8L03_02040, vorB, E8L03_02000, E8L03_02035, E8L03_11455, E8L03_14250, E8L03_02045, E8L03_11445, E8L03_14260, E8L03_02030, E8L03_11460, E8L03_14245), as in the alternative to steps 4-5 of reaction sequence 38.
9. 2-Oxoglutarate <=> Isocitrate. Reaction R00267 (E8L03_10170), as in step 3 of reaction sequence 9.
10. Isocitrate <=> cis-Aconitate. Reaction R01900 (E8L03_09675), as in step 2 of reaction sequence 9.
11. cis-Aconitate <=> Citrate. Reaction R01325 (E8L03_09675), as in step 2 of reaction sequence 9.
12. Citrate <=> (3S)-Citryl-CoA. Reaction R01322. No gene is listed for this step.
13. (3S)-Citryl-CoA <=> Oxaloacetate + Acetyl-CoA. Reaction R00354. No gene is listed for this step.

Reaction sequence 41 (genes listed for only part of it):
1. 5-Phospho-alpha-D-ribose 1-diphosphate + L-Glutamine <=> 5-Phosphoribosylamine. 5-Phosphoribosylamine + Diphosphate + L-Glutamate <=> L-Glutamine + 5-Phospho-alpha-D-ribose 1-diphosphate + H2O (R01072, EC 2.4.2.14). Catalysed by amidophosphoribosyltransferase: E8L03_16370.
2. 5-Phosphoribosylamine <=> 5'-Phosphoribosylglycinamide. ATP + 5-Phosphoribosylamine + Glycine <=> ADP + Orthophosphate + 5'-Phosphoribosylglycinamide (R04144, EC 6.3.4.13). Catalysed by phosphoribosylamine---glycine ligase: purD (E8L03_15075).
3. 5'-Phosphoribosylglycinamide <=> 5'-Phosphoribosyl-N-formylglycinamide. 10-Formyltetrahydrofolate + 5'-Phosphoribosylglycinamide <=> Tetrahydrofolate + 5'-Phosphoribosyl-N-formylglycinamide (R04325, EC 2.1.2.2). Catalysed by phosphoribosylglycinamide formyltransferase 1: E8L03_17295.
4. 5'-Phosphoribosyl-N-formylglycinamide <=> 2-(Formamido)-N1-(5'-phosphoribosyl)acetamidine. ATP + 5'-Phosphoribosyl-N-formylglycinamide + L-Glutamine + H2O <=> ADP + Orthophosphate + 2-(Formamido)-N1-(5'-phosphoribosyl)acetamidine + L-Glutamate (R04463, EC 6.3.5.3). Catalysed by phosphoribosylformylglycinamidine synthase subunit PurQ / glutaminase: E8L03_03400; phosphoribosylformylglycinamidine synthase subunit PurSL: E8L03_10265.
5. 2-(Formamido)-N1-(5'-phosphoribosyl)acetamidine <=> Aminoimidazole ribotide. ATP + 2-(Formamido)-N1-(5'-phosphoribosyl)acetamidine <=> ADP + Orthophosphate + Aminoimidazole ribotide (R04208, EC 6.3.3.1). Catalysed by phosphoribosylformylglycinamidine cyclo-ligase: E8L03_19885.
6. Aminoimidazole ribotide <=> 5-Carboxyamino-1-(5-phospho-D-ribosyl)imidazole. Reaction R07404. No gene is listed for this step.
7. 5-Carboxyamino-1-(5-phospho-D-ribosyl)imidazole <=> 1-(5-Phospho-D-ribosyl)-5-amino-4-imidazolecarboxylate (R07405, EC 5.4.99.18). Catalysed by 5-(carboxyamino)imidazole ribonucleotide mutase: purE (E8L03_15070).
8. 1-(5-Phospho-D-ribosyl)-5-amino-4-imidazolecarboxylate <=> 1-(5'-Phosphoribosyl)-5-amino-4-(N-succinocarboxamide)-imidazole. ATP + 1-(5-Phospho-D-ribosyl)-5-amino-4-imidazolecarboxylate + L-Aspartate <=> ADP + Orthophosphate + 1-(5'-Phosphoribosyl)-5-amino-4-(N-succinocarboxamide)-imidazole (R04591, EC 6.3.2.6). Catalysed by phosphoribosylaminoimidazole-succinocarboxamide synthase: E8L03_08920.
9. 1-(5'-Phosphoribosyl)-5-amino-4-(N-succinocarboxamide)-imidazole <=> 1-(5'-Phosphoribosyl)-5-amino-4-imidazolecarboxamide. 1-(5'-Phosphoribosyl)-5-amino-4-(N-succinocarboxamide)-imidazole <=> Fumarate + 1-(5'-Phosphoribosyl)-5-amino-4-imidazolecarboxamide (R04559, EC 4.3.2.2). Catalysed by adenylosuccinate lyase: E8L03_15175.
10. 1-(5'-Phosphoribosyl)-5-amino-4-imidazolecarboxamide <=> 1-(5'-Phosphoribosyl)-5-formamido-4-imidazolecarboxamide. 10-Formyltetrahydrofolate + 1-(5'-Phosphoribosyl)-5-amino-4-imidazolecarboxamide <=> Tetrahydrofolate + 1-(5'-Phosphoribosyl)-5-formamido-4-imidazolecarboxamide (R04560, EC 2.1.2.3). Catalysed by phosphoribosylaminoimidazolecarboxamide formyltransferase / IMP cyclohydrolase: E8L03_13605.
11. 1-(5'-Phosphoribosyl)-5-formamido-4-imidazolecarboxamide <=> IMP. IMP + H2O <=> 1-(5'-Phosphoribosyl)-5-formamido-4-imidazolecarboxamide (R01127, EC 3.5.4.10). Catalysed by phosphoribosylaminoimidazolecarboxamide formyltransferase / IMP cyclohydrolase: E8L03_13605.

Reaction sequence 42 (genes listed for only part of it):
1. GTP <=> Formamidopyrimidine nucleoside triphosphate. GTP + H2O <=> Formamidopyrimidine nucleoside triphosphate (R00428, EC 3.5.4.16). Catalysed by GTP cyclohydrolase IB: E8L03_17420.
2. Formamidopyrimidine nucleoside triphosphate <=> 2,5-Diaminopyrimidine nucleoside triphosphate. Formamidopyrimidine nucleoside triphosphate + H2O <=> 2,5-Diaminopyrimidine nucleoside triphosphate + Formate (R05046, EC 3.5.4.16). Catalysed by GTP cyclohydrolase IB: E8L03_17420.
3. 2,5-Diaminopyrimidine nucleoside triphosphate <=> 2,5-Diamino-6-(5'-triphosphoryl-3',4'-trihydroxy-2'-oxopentyl)-amino-4-oxopyrimidine (R05048, EC 3.5.4.16). Catalysed by GTP cyclohydrolase IB: E8L03_17420.
4. 2,5-Diamino-6-(5'-triphosphoryl-3',4'-trihydroxy-2'-oxopentyl)-amino-4-oxopyrimidine <=> 7,8-Dihydroneopterin 3'-triphosphate. 7,8-Dihydroneopterin 3'-triphosphate + H2O <=> 2,5-Diamino-6-(5'-triphosphoryl-3',4'-trihydroxy-2'-oxopentyl)-amino-4-oxopyrimidine (R04639, EC 3.5.4.16). Catalysed by GTP cyclohydrolase IB: E8L03_17420.
5. 7,8-Dihydroneopterin 3'-triphosphate <=> Dihydroneopterin phosphate. Reaction R04638. No gene is listed for this step.
6. Dihydroneopterin phosphate <=> 7,8-Dihydroneopterin. Reaction R04621. No gene is listed for this step.
Alternative to steps 5-6: 7,8-Dihydroneopterin 3'-triphosphate <=> 7,8-Dihydroneopterin. 7,8-Dihydroneopterin 3'-triphosphate + 3 H2O <=> 7,8-Dihydroneopterin + 3 Orthophosphate (R04620, EC 3.1.3.1). Catalysed by alkaline phosphatase: E8L03_06100.
7. 7,8-Dihydroneopterin <=> 6-(Hydroxymethyl)-7,8-dihydropterin. Reaction R03504. No gene is listed for this step.
8. 6-(Hydroxymethyl)-7,8-dihydropterin <=> 6-Hydroxymethyl-7,8-dihydropterin diphosphate. ATP + 6-(Hydroxymethyl)-7,8-dihydropterin <=> AMP + 6-Hydroxymethyl-7,8-dihydropterin diphosphate (R03503, EC 2.7.6.3). Catalysed by 2-amino-4-hydroxy-6-hydroxymethyldihydropteridine diphosphokinase: folK (E8L03_03820).
9. From the product of step 7: 6-(Hydroxymethyl)-7,8-dihydropterin <=> Dihydropteroate. 6-(Hydroxymethyl)-7,8-dihydropterin + 4-Aminobenzoate <=> Dihydropteroate + H2O (R03066, EC 2.5.1.15). Catalysed by dihydropteroate synthase: folP (E8L03_06295).
10. From the product of step 8: 6-Hydroxymethyl-7,8-dihydropterin diphosphate <=> Dihydropteroate. 6-Hydroxymethyl-7,8-dihydropterin diphosphate + 4-Aminobenzoate <=> Diphosphate + Dihydropteroate (R03067, EC 2.5.1.15). Catalysed by dihydropteroate synthase: folP.
11. Dihydropteroate <=> Dihydrofolate. ATP + Dihydropteroate + L-Glutamate <=> ADP + Orthophosphate + Dihydrofolate (R02237, EC 6.3.2.12, 6.3.2.17). Catalysed by dihydrofolate synthase / folylpolyglutamate synthase: E8L03_10855.
12. Dihydrofolate <=> Tetrahydrofolate. Reaction R00936 or R00939. No gene is listed for this step.

Reaction sequence 43 (genes listed for only part of it):
1. 5-Phospho-alpha-D-ribose 1-diphosphate <=> 1-(5-Phospho-D-ribosyl)-ATP. 1-(5-Phospho-D-ribosyl)-ATP + Diphosphate <=> ATP + 5-Phospho-alpha-D-ribose 1-diphosphate (R01071, EC 2.4.2.17). Catalysed by ATP phosphoribosyltransferase: E8L03_14605.
2. 1-(5-Phospho-D-ribosyl)-ATP <=> Phosphoribosyl-AMP. Reaction R04035. No gene is listed for this step.
3. Phosphoribosyl-AMP <=> 5-(5-Phospho-D-ribosylaminoformimino)-1-(5-phosphoribosyl)-imidazole-4-carboxamide. Phosphoribosyl-AMP + H2O <=> 5-(5-Phospho-D-ribosylaminoformimino)-1-(5-phosphoribosyl)-imidazole-4-carboxamide (R04037, EC 3.5.4.19). Catalysed by phosphoribosyl-AMP cyclohydrolase: hisI (E8L03_14610).
4. 5-(5-Phospho-D-ribosylaminoformimino)-1-(5-phosphoribosyl)-imidazole-4-carboxamide <=> N-(5'-Phospho-D-1'-ribulosylformimino)-5-amino-1-(5''-phospho-D-ribosyl)-4-imidazolecarboxamide (R04640, EC 5.3.1.16). Catalysed by phosphoribosylformimino-5-aminoimidazole carboxamide ribotide isomerase: hisA (E8L03_02080).
5. N-(5'-Phospho-D-1'-ribulosylformimino)-5-amino-1-(5''-phospho-D-ribosyl)-4-imidazolecarboxamide <=> D-erythro-1-(Imidazol-4-yl)glycerol 3-phosphate. N-(5'-Phospho-D-1'-ribulosylformimino)-5-amino-1-(5''-phospho-D-ribosyl)-4-imidazolecarboxamide + L-Glutamine <=> D-erythro-1-(Imidazol-4-yl)glycerol 3-phosphate + 1-(5'-Phosphoribosyl)-5-amino-4-imidazolecarboxamide + L-Glutamate (R04558, EC 4.3.2.10). Catalysed by imidazole glycerol-phosphate synthase subunit HisF: hisF (E8L03_16330); imidazole glycerol-phosphate synthase subunit HisH: hisH (E8L03_16335).

Name of this pathway: Metabolic pathways - Oceanidesulfovibrio marinus
KEGG pathway dms01100
